Path2Models BMID000000140677: Cysteine and methionine metabolism
Organism: Nostoc azollae (strain 0708)
22 reactions and 18 genes.
The model assigns no subsystems; reactions are grouped by the KEGG pathway of their KEGG reaction, so a group may be only a fragment of its pathway. Arrows are two-way because the pipeline did not curate directions.

reaction | equation | compartment | EC | gene rule | PMID
ATP:L-aspartate 4-phosphotransferase | ATP + L-aspartate(1-) <=> 4-phosphonato-L-aspartic acid(2-) + ADP | intracellular | 2.7.2.4 | Aazo_2221 | -
L-Aspartate-4-semialdehyde:NADP+ oxidoreductase (phosphorylating) | H(+) + 4-phosphonato-L-aspartic acid(2-) + NADPH <=> L-aspartate 4-semialdehyde + NADP(+) + phosphate | intracellular | 1.2.1.11 | Aazo_2919 | -
L-Homoserine:NAD+ oxidoreductase | H(+) + NADH(2-) + L-aspartate 4-semialdehyde <=> L-homoserine zwitterion + NAD(+) | intracellular | 1.1.1.3 | Aazo_4841 | -
L-homoserine:NADP+ oxidoreductase | H(+) + L-aspartate 4-semialdehyde + NADPH <=> L-homoserine zwitterion + NADP(+) | intracellular | 1.1.1.3 | Aazo_4841 | -
5-Methylthio-5-deoxy-D-ribose-1-phosphate ketol-isomerase | S-methyl-5-thio-alpha-D-ribose 1-phosphate(2-) <=> S-methyl-5-thio-D-ribulose 1-phosphate(2-) | intracellular | 5.3.1.23 | Aazo_1643 | -
S-methyl-5'-thioadenosine:phosphate S-methyl-5-thio-alpha-D-ribosyl-transferase | adenine + S-methyl-5-thio-alpha-D-ribose 1-phosphate(2-) <=> 5'-S-methyl-5'-thioadenosine + phosphate | intracellular | 2.4.2.28 | Aazo_1576 | -
S-Adenosyl-L-homocysteine hydrolase | S-adenosyl-L-homocysteine + H2O <=> homocysteine zwitterion + adenosine | intracellular | 3.3.1.1 | Aazo_0847 | -
5-Methyltetrahydrofolate:L-homocysteine S-methyltransferase | L-methionine zwitterion + (6S)-5,6,7,8-tetrahydrofolate <=> homocysteine zwitterion + 5-methyltetrahydrofolate(2-) | intracellular | 2.1.1.13, 2.1.1.14 | Aazo_1661 | -
S-Adenosyl-L-methionine:L-homocysteine S-methyltransferase | H(+) + S-adenosyl-L-homocysteine + L-methionine zwitterion <=> homocysteine zwitterion + S-adenosyl-L-methionine | intracellular | 2.1.1.-, 2.1.1.10 | Aazo_1661 | -
ATP:L-methionine S-adenosyltransferase | H2O + ATP + L-methionine zwitterion <=> diphosphate(3-) + S-adenosyl-L-methionine + phosphate | intracellular | 2.5.1.6 | Aazo_1303 or Aazo_4838 | -
S-Adenosyl-L-methionine:DNA (cytosine-5-)-methyltransferase | H(+) + a DNA 5-methylcytosine + S-adenosyl-L-homocysteine <=> DNA-Cytosines + S-adenosyl-L-methionine | intracellular | 2.1.1.37 | Aazo_2537 or Aazo_3736 | -
Trimethylaminoacetate:L-homosysteine S-methyltransferase | homocysteine zwitterion + betaine <=> N,N-dimethylglycine zwitterion + L-methionine zwitterion | intracellular | 2.1.1.5 | Aazo_1661 | -
5-Methyltetrahydropteroyltri-L-glutamate:L-homocysteine S-methyltransferase | homocysteine zwitterion + 5-methyltetrahydropteroyltri-L-glutamate(4-) <=> tetrahydropteroyltri-L-glutamate(4-) + L-methionine zwitterion | intracellular | 2.1.1.14 | Aazo_1661 | -
O3-acetyl-L-serine:hydrogen-sulfide 2-amino-2-carboxyethyltransferase | acetate + L-cysteine zwitterion <=> O-acetyl-L-serine zwitterion + hydrogen sulfide | intracellular | 2.5.1.47, 2.5.1.49, 2.5.1.65, 4.2.99.8 | Aazo_3400 or Aazo_3782 | -
acetyl-CoA:L-serine O-acetyltransferase | CoA + O-acetyl-L-serine zwitterion <=> acetyl-CoA(4-) + L-serine | intracellular | 2.3.1.30 | Aazo_1129 or Aazo_1375 | -
L-cysteate:2-oxoglutarate aminotransferase | 2-oxoglutarate + L-cysteate(1-) <=> 3-sulfonatopyruvate(2-) + L-glutamate | intracellular | 2.6.1.1 | Aazo_5177 | -
3-sulfino-L-alanine:2-oxoglutarate aminotransferase | 2-oxoglutarate + 3-sulfino-L-alanine <=> 3-sulfinyl-pyruvate + L-glutamate | intracellular | 2.6.1.-, 2.6.1.1 | Aazo_5177 | -
L-Cysteine:2-oxoglutarate aminotransferase | 2-oxoglutarate + L-cysteine zwitterion <=> 3-mercaptopyruvate + L-glutamate | intracellular | 2.6.1.1, 2.6.1.3 | Aazo_5177 | -
3-Mercaptopyruvate:cyanide sulfurtransferase | pyruvate + trioxidosulfanidosulfate(1-) <=> 3-mercaptopyruvate + HSO(3)(-) | intracellular | 2.8.1.2 | Aazo_2346 | -
L-cysteine:2-oxoglutarate aminotransferase | 2-oxoglutarate + L-cysteine zwitterion <=> 3-mercaptopyruvate + glutamate(1-) | intracellular | 2.6.1.1 | Aazo_5177 | -
1,2-dihydroxy-5-(methylthio)pent-1-en-3-one:oxygen oxidoreductase (formate-forming) | H(+) + 4-methylthio-2-oxobutanoate + formate <=> dioxygen + 1,2-dihydroxy-3-keto-5-methylthiopentene | intracellular | 1.13.11.54 | Aazo_0775 | -
1,2-dihydroxy-5-(methylthio)pent-1-en-3-one:oxygen oxidoreductase (formate- and CO-forming) | H(+) + dioxygen + 1,2-dihydroxy-3-keto-5-methylthiopentene <=> H(+) + 3-(methylthio)propionate + carbon monoxide(1+) + formate | intracellular | 1.13.11.53 | Aazo_0775 | -

Genes: Aazo_2221, Aazo_2919, Aazo_4841, Aazo_0775, Aazo_1643, Aazo_1576, Aazo_1661, Aazo_1303, Aazo_4838, Aazo_0847, Aazo_2537, Aazo_3736, Aazo_3400, Aazo_3782, Aazo_1129, Aazo_1375, Aazo_5177, Aazo_2346